AGORA2 Streptococcus pneumoniae GA41565: CoA synthesis
Organism: Streptococcus pneumoniae GA41565
9 reactions and 8 genes.

- apoprotein + CoA → acyl carrier protein + H+ + adenosine 3,5-bismonophosphate(4-) in the cytosol. acyl-carrier protein synthase (EC 2.7.8.7), encoded by CN07_RS11325.
- 2-Dehydropantoate + H+ + NADPH ⇌ NADP+ + (R)-Pantoate in the cytosol. 2 dehydropantoate 2 reductase (EC 1.1.1.169), encoded by CN07_RS05540.
- ATP + (R)-Pantothenate → D-4-Phosphopantothenate + ADP + H+ in the cytosol. Pantothenate Kinase (EC 2.7.1.33), encoded by 760814.3.784_7.peg.
- D-4-Phosphopantothenate + ATP + L-cysteine → N-((R)-4-Phosphopantothenoyl)-L-cysteine + AMP + H+ + Diphosphate in the cytosol. Phosphopantothenate-Cysteine Ligase (EC 6.3.2.-, 6.3.2.5), encoded by CN07_RS08995.
- N-((R)-4-Phosphopantothenoyl)-L-cysteine + H+ → CO2 + Pantetheine 4-phosphate in the cytosol. Phosphopantothenoylcysteine Decarboxylase (EC 4.1.1.36), encoded by 760814.3.1166.peg.
- ATP + H+ + Pantetheine 4-phosphate → Dephospho-CoA + Diphosphate in the cytosol. Phosphopantetheine Adenylyltransferase (Ec 2.7.7.3), encoded by 760814.3.2013_15.peg.
- ATP + Dephospho-CoA → ADP + CoA + H+ in the cytosol. Dephospho Coenzyme A Kinase (EC 2.7.1.24), encoded by 760814.3.922_12.peg.
- ATP + pantetheine ⇌ ADP + H+ + Pantetheine 4-phosphate in the cytosol. ATP:Pantothenate 4-Phosphotransferase (EC 2.7.1.33), encoded by 760814.3.784_7.peg.
- D-4-Phosphopantothenate + CTP + L-cysteine → N-((R)-4-Phosphopantothenoyl)-L-cysteine + CMP + H+ + Diphosphate in the cytosol. (R)-4-Phosphopantothenate:L-Cysteine Ligase Ec:6.3.2.5, encoded by 760814.3.1165.peg.

Genes: CN07_RS11325, 760814.3.922_12.peg, CN07_RS05540, 760814.3.784_7.peg, 760814.3.1166.peg, CN07_RS08995, 760814.3.2013_15.peg, 760814.3.1165.peg